Gut microbiome atlas model msp_0368c: Biotin metabolism
Organism: Aeromonas veronii (metagenomic species pangenome msp_0368c)
5 reactions.
The model file names no subsystems; reactions are grouped by the subsystem or pathway that their identifiers have in BiGG, VMH, KEGG or MetaCyc, so a group may be only a fragment of its pathway.

1. Biotin:CoA ligase (AMP-forming) (rxn00792), EC 6.2.1.11, 6.3.4.9, 6.3.4.10, 6.3.4.11, 6.3.4.15
   PPi + Biotinyl-5-AMP => ATP + H+ + BIOT  (cytosol)

2. 7,8-Diaminononanoate:carbon-dioxide cyclo-ligase (rxn02277), EC 6.3.3.3
   ATP + CO2 + 7-8-Diaminononanoate => ADP + Phosphate + 3 H+ + Dethiobiotin  (cytosol)

3. 6-Carboxyhexanoyl-CoA:L-alanine C-carboxyhexanoyltransferase (rxn02297), EC 2.3.1.47
   L-Alanine + H+ + Pimeloyl-CoA => CoA + CO2 + 8-Amino-7-oxononanoate  (cytosol)

4. S-Adenosyl-L-methionine:8-amino-7-oxononanoate aminotransferase (rxn02312), EC 2.6.1.62
   7-8-Diaminononanoate + S-Adenosyl-4-methylthio-2-oxobutanoate => S-Adenosyl-L-methionine + 8-Amino-7-oxononanoate  (cytosol)

5. Biotinyl-5'-AMP:apo-[carboxylase] ligase (AMP-forming) (rxn06864), EC 6.3.4.9, 6.3.4.10, 6.3.4.11, 6.3.4.15
   Biotinyl-5-AMP + Apo-[carboxylase] => AMP + Holo-[carboxylase]  (cytosol)